Pathway: Metabolic pathways - Shewanella sp. YLB-09 (part 1 of 3)
KEGG pathway shey01100
Organism: Shewanella sp. YLB-09 (Prokaryotes > Bacteria > other Gammaproteobacteria > Shewanella)
Genes are placed on KEGG's reference pathway by orthology. The organism may not use every step.
Only part of this genome's gene assignments is listed here.
Class: Pathway map

[beta-Oxidation (module M00087, complete in this genome)]
(1) Palmitoyl-CoA <=> trans-Hexadec-2-enoyl-CoA. Reaction R01279.
(2) trans-Hexadec-2-enoyl-CoA <=> (S)-3-Hydroxyhexadecanoyl-CoA. (S)-3-Hydroxyhexadecanoyl-CoA <=> trans-Hexadec-2-enoyl-CoA + H2O (R04738, EC 4.2.1.17). Catalysed by 3-hydroxyacyl-CoA dehydrogenase / enoyl-CoA hydratase / 3-hydroxybutyryl-CoA epimerase: fadJ (FS418_09820); 3-hydroxyacyl-CoA dehydrogenase / enoyl-CoA hydratase / 3-hydroxybutyryl-CoA epimerase / enoyl-CoA isomerase: fadB (FS418_00095).
(3) (S)-3-Hydroxyhexadecanoyl-CoA <=> 3-Oxopalmitoyl-CoA. (S)-3-Hydroxyhexadecanoyl-CoA + NAD+ <=> 3-Oxopalmitoyl-CoA + NADH + H+ (R04737, EC 1.1.1.35). Catalysed by 3-hydroxyacyl-CoA dehydrogenase / enoyl-CoA hydratase / 3-hydroxybutyryl-CoA epimerase: fadJ; 3-hydroxyacyl-CoA dehydrogenase / enoyl-CoA hydratase / 3-hydroxybutyryl-CoA epimerase / enoyl-CoA isomerase: fadB.
(4) 3-Oxopalmitoyl-CoA <=> Tetradecanoyl-CoA + Acetyl-CoA. Tetradecanoyl-CoA + Acetyl-CoA <=> CoA + 3-Oxopalmitoyl-CoA (R03991, EC 2.3.1.16). Catalysed by acetyl-CoA acyltransferase: fadA (FS418_00090), fadI (FS418_09815).
(5) Tetradecanoyl-CoA <=> trans-Tetradec-2-enoyl-CoA. Reaction R03990.
(6) trans-Tetradec-2-enoyl-CoA <=> (S)-3-Hydroxytetradecanoyl-CoA. (S)-3-Hydroxytetradecanoyl-CoA <=> trans-Tetradec-2-enoyl-CoA + H2O (R04740, EC 4.2.1.17). Catalysed by 3-hydroxyacyl-CoA dehydrogenase / enoyl-CoA hydratase / 3-hydroxybutyryl-CoA epimerase: fadJ; 3-hydroxyacyl-CoA dehydrogenase / enoyl-CoA hydratase / 3-hydroxybutyryl-CoA epimerase / enoyl-CoA isomerase: fadB.
(7) (S)-3-Hydroxytetradecanoyl-CoA <=> 3-Oxotetradecanoyl-CoA. (S)-3-Hydroxytetradecanoyl-CoA + NAD+ <=> 3-Oxotetradecanoyl-CoA + NADH (R04739, EC 1.1.1.35). Catalysed by 3-hydroxyacyl-CoA dehydrogenase / enoyl-CoA hydratase / 3-hydroxybutyryl-CoA epimerase: fadJ; 3-hydroxyacyl-CoA dehydrogenase / enoyl-CoA hydratase / 3-hydroxybutyryl-CoA epimerase / enoyl-CoA isomerase: fadB.
(8) 3-Oxotetradecanoyl-CoA <=> Lauroyl-CoA + Acetyl-CoA. Lauroyl-CoA + Acetyl-CoA <=> CoA + 3-Oxotetradecanoyl-CoA (R03858, EC 2.3.1.16). Catalysed by acetyl-CoA acyltransferase: fadA, fadI.
(9) Lauroyl-CoA <=> 2-trans-Dodecenoyl-CoA. Reaction R03857.
(10) 2-trans-Dodecenoyl-CoA <=> (S)-3-Hydroxydodecanoyl-CoA. (S)-3-Hydroxydodecanoyl-CoA <=> 2-trans-Dodecenoyl-CoA + H2O (R04170, EC 4.2.1.17). Catalysed by 3-hydroxyacyl-CoA dehydrogenase / enoyl-CoA hydratase / 3-hydroxybutyryl-CoA epimerase: fadJ; 3-hydroxyacyl-CoA dehydrogenase / enoyl-CoA hydratase / 3-hydroxybutyryl-CoA epimerase / enoyl-CoA isomerase: fadB.
(11) (S)-3-Hydroxydodecanoyl-CoA <=> 3-Oxododecanoyl-CoA. (S)-3-Hydroxydodecanoyl-CoA + NAD+ <=> 3-Oxododecanoyl-CoA + NADH + H+ (R04741, EC 1.1.1.35). Catalysed by 3-hydroxyacyl-CoA dehydrogenase / enoyl-CoA hydratase / 3-hydroxybutyryl-CoA epimerase: fadJ; 3-hydroxyacyl-CoA dehydrogenase / enoyl-CoA hydratase / 3-hydroxybutyryl-CoA epimerase / enoyl-CoA isomerase: fadB.
(12) 3-Oxododecanoyl-CoA <=> Decanoyl-CoA + Acetyl-CoA. Decanoyl-CoA + Acetyl-CoA <=> CoA + 3-Oxododecanoyl-CoA (R04742, EC 2.3.1.16). Catalysed by acetyl-CoA acyltransferase: fadA, fadI.
(13) Decanoyl-CoA <=> trans-Dec-2-enoyl-CoA. Reaction R04754.
(14) trans-Dec-2-enoyl-CoA <=> (S)-Hydroxydecanoyl-CoA. (S)-Hydroxydecanoyl-CoA <=> trans-Dec-2-enoyl-CoA + H2O (R04744, EC 4.2.1.17). Catalysed by 3-hydroxyacyl-CoA dehydrogenase / enoyl-CoA hydratase / 3-hydroxybutyryl-CoA epimerase: fadJ; 3-hydroxyacyl-CoA dehydrogenase / enoyl-CoA hydratase / 3-hydroxybutyryl-CoA epimerase / enoyl-CoA isomerase: fadB.
(15) (S)-Hydroxydecanoyl-CoA <=> 3-Oxodecanoyl-CoA. Reaction R04743.
(16) 3-Oxodecanoyl-CoA <=> Octanoyl-CoA + Acetyl-CoA. Octanoyl-CoA + Acetyl-CoA <=> CoA + 3-Oxodecanoyl-CoA (R03778, EC 2.3.1.16). Catalysed by acetyl-CoA acyltransferase: fadA, fadI.
(17) Octanoyl-CoA <=> trans-Oct-2-enoyl-CoA. Reaction R03777.
(18) trans-Oct-2-enoyl-CoA <=> (S)-3-Hydroxyoctanoyl-CoA. (S)-3-Hydroxyoctanoyl-CoA <=> trans-Oct-2-enoyl-CoA + H2O (R04746, EC 4.2.1.17). Catalysed by 3-hydroxyacyl-CoA dehydrogenase / enoyl-CoA hydratase / 3-hydroxybutyryl-CoA epimerase: fadJ; 3-hydroxyacyl-CoA dehydrogenase / enoyl-CoA hydratase / 3-hydroxybutyryl-CoA epimerase / enoyl-CoA isomerase: fadB.
(19) (S)-3-Hydroxyoctanoyl-CoA <=> 3-Oxooctanoyl-CoA. (S)-3-Hydroxyoctanoyl-CoA + NAD+ <=> 3-Oxooctanoyl-CoA + NADH + H+ (R04745, EC 1.1.1.35). Catalysed by 3-hydroxyacyl-CoA dehydrogenase / enoyl-CoA hydratase / 3-hydroxybutyryl-CoA epimerase: fadJ; 3-hydroxyacyl-CoA dehydrogenase / enoyl-CoA hydratase / 3-hydroxybutyryl-CoA epimerase / enoyl-CoA isomerase: fadB.
(20) 3-Oxooctanoyl-CoA <=> Hexanoyl-CoA + Acetyl-CoA. Hexanoyl-CoA + Acetyl-CoA <=> CoA + 3-Oxooctanoyl-CoA (R04747, EC 2.3.1.16). Catalysed by acetyl-CoA acyltransferase: fadA, fadI.
(21) Hexanoyl-CoA <=> trans-Hex-2-enoyl-CoA. Reaction R04751.
(22) trans-Hex-2-enoyl-CoA <=> (S)-Hydroxyhexanoyl-CoA. (S)-Hydroxyhexanoyl-CoA <=> trans-Hex-2-enoyl-CoA + H2O (R04749, EC 4.2.1.17). Catalysed by 3-hydroxyacyl-CoA dehydrogenase / enoyl-CoA hydratase / 3-hydroxybutyryl-CoA epimerase: fadJ; 3-hydroxyacyl-CoA dehydrogenase / enoyl-CoA hydratase / 3-hydroxybutyryl-CoA epimerase / enoyl-CoA isomerase: fadB.
(23) (S)-Hydroxyhexanoyl-CoA <=> 3-Oxohexanoyl-CoA. (S)-Hydroxyhexanoyl-CoA + NAD+ <=> 3-Oxohexanoyl-CoA + NADH + H+ (R04748, EC 1.1.1.35). Catalysed by 3-hydroxyacyl-CoA dehydrogenase / enoyl-CoA hydratase / 3-hydroxybutyryl-CoA epimerase: fadJ; 3-hydroxyacyl-CoA dehydrogenase / enoyl-CoA hydratase / 3-hydroxybutyryl-CoA epimerase / enoyl-CoA isomerase: fadB.
(24) 3-Oxohexanoyl-CoA <=> Butanoyl-CoA + Acetyl-CoA. Acetyl-CoA + Butanoyl-CoA <=> CoA + 3-Oxohexanoyl-CoA (R01177, EC 2.3.1.16). Catalysed by acetyl-CoA acyltransferase: fadA, fadI.
(25) Butanoyl-CoA <=> Crotonoyl-CoA. Reaction R01175.
(26) Crotonoyl-CoA <=> (S)-3-Hydroxybutanoyl-CoA. (S)-3-Hydroxybutanoyl-CoA <=> Crotonoyl-CoA + H2O (R03026, EC 4.2.1.17). Catalysed by 3-hydroxyacyl-CoA dehydrogenase / enoyl-CoA hydratase / 3-hydroxybutyryl-CoA epimerase: fadJ; 3-hydroxyacyl-CoA dehydrogenase / enoyl-CoA hydratase / 3-hydroxybutyryl-CoA epimerase / enoyl-CoA isomerase: fadB.
(27) (S)-3-Hydroxybutanoyl-CoA <=> Acetoacetyl-CoA. (S)-3-Hydroxybutanoyl-CoA + NAD+ <=> Acetoacetyl-CoA + NADH + H+ (R01975, EC 1.1.1.35). Catalysed by 3-hydroxyacyl-CoA dehydrogenase / enoyl-CoA hydratase / 3-hydroxybutyryl-CoA epimerase: fadJ; 3-hydroxyacyl-CoA dehydrogenase / enoyl-CoA hydratase / 3-hydroxybutyryl-CoA epimerase / enoyl-CoA isomerase: fadB.
(28) Acetoacetyl-CoA <=> Acetyl-CoA. 2 Acetyl-CoA <=> CoA + Acetoacetyl-CoA (R00238, EC 2.3.1.16). Catalysed by acetyl-CoA acyltransferase: fadA, fadI.

[Citrate cycle, second carbon oxidation, 2-oxoglutarate => oxaloacetate (module M00011, complete in this genome)]
(1) 2-Oxoglutarate + Enzyme N6-(lipoyl)lysine => [Dihydrolipoyllysine-residue succinyltransferase] S-succinyldihydrolipoyllysine. 2-Oxoglutarate + Thiamin diphosphate <=> 3-Carboxy-1-hydroxypropyl-ThPP + CO2 (R00621, EC 1.2.4.2). Catalysed by 2-oxoglutarate dehydrogenase E1 component: sucA (FS418_10765). Then: 3-Carboxy-1-hydroxypropyl-ThPP + Enzyme N6-(lipoyl)lysine <=> [Dihydrolipoyllysine-residue succinyltransferase] S-succinyldihydrolipoyllysine + Thiamin diphosphate (R03316, EC 1.2.4.2). Catalysed by 2-oxoglutarate dehydrogenase E1 component: sucA. Alternatively: 2-Oxoglutarate + Enzyme N6-(lipoyl)lysine <=> [Dihydrolipoyllysine-residue succinyltransferase] S-succinyldihydrolipoyllysine + CO2 (R01700, EC 1.2.4.2). Catalysed by 2-oxoglutarate dehydrogenase E1 component: sucA.
(2) [Dihydrolipoyllysine-residue succinyltransferase] S-succinyldihydrolipoyllysine => Succinyl-CoA + Enzyme N6-(dihydrolipoyl)lysine. Succinyl-CoA + Enzyme N6-(dihydrolipoyl)lysine <=> CoA + [Dihydrolipoyllysine-residue succinyltransferase] S-succinyldihydrolipoyllysine (R02570, EC 2.3.1.61). Catalysed by 2-oxoglutarate dehydrogenase E2 component (dihydrolipoamide succinyltransferase): odhB (FS418_10770).
(3) Enzyme N6-(dihydrolipoyl)lysine <=> Enzyme N6-(lipoyl)lysine. Enzyme N6-(dihydrolipoyl)lysine + NAD+ <=> Enzyme N6-(lipoyl)lysine + NADH + H+ (R07618, EC 1.8.1.4). Catalysed by dihydrolipoyl dehydrogenase: lpdA (FS418_03555).
(4) Succinyl-CoA <=> Succinate. ATP + Succinate + CoA <=> ADP + Orthophosphate + Succinyl-CoA (R00405, EC 6.2.1.5). Catalysed by succinyl-CoA synthetase alpha subunit: sucD (FS418_10780); succinyl-CoA synthetase beta subunit: sucC (FS418_10775).
(5) Succinate <=> Fumarate. Quinone + Succinate <=> Hydroquinone + Fumarate (R02164, EC 1.3.5.1). Catalysed by succinate dehydrogenase flavoprotein subunit: sdhA (FS418_10755); succinate dehydrogenase iron-sulfur subunit: sdhB (FS418_10760); succinate dehydrogenase membrane anchor subunit: sdhD (FS418_10750).
(6) Fumarate <=> (S)-Malate. (S)-Malate <=> Fumarate + H2O (R01082, EC 4.2.1.2). Catalysed by fumarate hydratase, class II: aspA (FS418_23495).
(7) (S)-Malate <=> Oxaloacetate. (S)-Malate + NAD+ <=> Oxaloacetate + NADH + H+ (R00342, EC 1.1.1.37). Catalysed by malate dehydrogenase: mdh (FS418_06360).

[Citrate cycle, first carbon oxidation, oxaloacetate => 2-oxoglutarate (module M00010, complete in this genome)]
(1) Oxaloacetate + Acetyl-CoA <=> Citrate. Citrate + CoA <=> Acetyl-CoA + H2O + Oxaloacetate (R00351, EC 2.3.3.5). Catalysed by 2-methylcitrate synthase: prpC (FS418_08585).
(2) Citrate <=> Isocitrate. Citrate <=> cis-Aconitate + H2O (R01325, EC 4.2.1.3). Catalysed by aconitate hydratase 2 / 2-methylisocitrate dehydratase: acnB (FS418_03585). Then: Isocitrate <=> cis-Aconitate + H2O (R01900, EC 4.2.1.3). Catalysed by aconitate hydratase 2 / 2-methylisocitrate dehydratase: acnB. Alternatively: Citrate <=> Isocitrate (R01324, EC 4.2.1.3). Catalysed by aconitate hydratase 2 / 2-methylisocitrate dehydratase: acnB.
(3) Isocitrate <=> 2-Oxoglutarate. Reaction R01899 then R00268 or R00267 or R00709.

[Pentose phosphate pathway, non-oxidative phase, fructose-6P => ribose-5P (module M00007, complete in this genome)]
(1) D-Fructose 6-phosphate + D-Glyceraldehyde 3-phosphate <=> D-Erythrose 4-phosphate + D-Xylulose 5-phosphate (R01067, EC 2.2.1.1). Catalysed by transketolase: tkt (FS418_05970).
(2) D-Erythrose 4-phosphate + D-Fructose 6-phosphate <=> Sedoheptulose 7-phosphate + D-Glyceraldehyde 3-phosphate. Sedoheptulose 7-phosphate + D-Glyceraldehyde 3-phosphate <=> D-Erythrose 4-phosphate + D-Fructose 6-phosphate (R08575, EC 2.2.1.2). Catalysed by transaldolase: tal (FS418_07690).
(3) Sedoheptulose 7-phosphate + D-Glyceraldehyde 3-phosphate <=> D-Ribose 5-phosphate + D-Xylulose 5-phosphate (R01641, EC 2.2.1.1). Catalysed by transketolase: tkt.
(4) D-Xylulose 5-phosphate <=> D-Ribulose 5-phosphate. Reaction R01529.
(5) D-Ribulose 5-phosphate <=> D-Ribose 5-phosphate. D-Ribose 5-phosphate <=> D-Ribulose 5-phosphate (R01056, EC 5.3.1.6). Catalysed by ribose 5-phosphate isomerase A: rpiA (FS418_06130).

[Isoleucine biosynthesis, threonine => 2-oxobutanoate => isoleucine (module M00570, complete in this genome)]
(1) L-Threonine <=> 2-Oxobutanoate. L-Threonine <=> 2-Oxobutanoate + Ammonia (R00996, EC 4.3.1.19). Catalysed by threonine dehydratase: ilvA (FS418_03915).
(2) 2-Oxobutanoate <=> (S)-2-Aceto-2-hydroxybutanoate. Pyruvate + 2-Oxobutanoate <=> (S)-2-Aceto-2-hydroxybutanoate + CO2 (R08648, EC 2.2.1.6). Catalysed by acetolactate synthase I/III small subunit: ilvN (FS418_11480).
(3) (S)-2-Aceto-2-hydroxybutanoate <=> (R)-3-Hydroxy-3-methyl-2-oxopentanoate (R05069, EC 1.1.1.86). Catalysed by ketol-acid reductoisomerase: ilvC (FS418_03885).
(4) (R)-3-Hydroxy-3-methyl-2-oxopentanoate => (R)-2,3-Dihydroxy-3-methylpentanoate. (R)-2,3-Dihydroxy-3-methylpentanoate + NADP+ <=> (R)-3-Hydroxy-3-methyl-2-oxopentanoate + NADPH + H+ (R05068, EC 1.1.1.86). Catalysed by ketol-acid reductoisomerase: ilvC.
(5) (R)-2,3-Dihydroxy-3-methylpentanoate <=> (S)-3-Methyl-2-oxopentanoic acid. Reaction R05070.
(6) (S)-3-Methyl-2-oxopentanoic acid <=> L-Isoleucine. Reaction R02199.

[Leucine biosynthesis, 2-oxoisovalerate => 2-oxoisocaproate (module M00432, complete in this genome)]
(1) 3-Methyl-2-oxobutanoic acid + Acetyl-CoA <=> alpha-Isopropylmalate. alpha-Isopropylmalate + CoA <=> Acetyl-CoA + 3-Methyl-2-oxobutanoic acid + H2O (R01213, EC 2.3.3.13). Catalysed by 2-isopropylmalate synthase: leuA (FS418_01695), leuA (FS418_03305).
(2) alpha-Isopropylmalate => (2R,3S)-3-Isopropylmalate. alpha-Isopropylmalate <=> 2-Isopropylmaleate + H2O (R03968, EC 4.2.1.33). Catalysed by 3-isopropylmalate/(R)-2-methylmalate dehydratase small subunit: leuD (FS418_01710), leuD (FS418_03320). Then: (2R,3S)-3-Isopropylmalate <=> 2-Isopropylmaleate + H2O (R04001, EC 4.2.1.33). Catalysed by 3-isopropylmalate/(R)-2-methylmalate dehydratase small subunit: leuD.
(3) (2R,3S)-3-Isopropylmalate <=> 4-Methyl-2-oxopentanoate. (2R,3S)-3-Isopropylmalate + NAD+ <=> (2S)-2-Isopropyl-3-oxosuccinate + NADH + H+ (R04426, EC 1.1.1.85). Catalysed by 3-isopropylmalate dehydrogenase: leuB (FS418_01700), leuB (FS418_03310). Then: 4-Methyl-2-oxopentanoate + CO2 <=> (2S)-2-Isopropyl-3-oxosuccinate (R01652). Non-enzymatic.

[UDP-MurNAc biosynthesis, Fru-6P => UDP-MurNAc (module M00995, complete in this genome)]
(1) D-Fructose 6-phosphate <=> D-Glucosamine 6-phosphate. L-Glutamine + D-Fructose 6-phosphate <=> L-Glutamate + D-Glucosamine 6-phosphate (R00768, EC 2.6.1.16). Catalysed by glutamine---fructose-6-phosphate transaminase (isomerizing): glmS (FS418_26660).
(2) D-Glucosamine 6-phosphate <=> alpha-D-Glucosamine 1-phosphate. Reaction R02060.
(3) alpha-D-Glucosamine 1-phosphate <=> N-Acetyl-alpha-D-glucosamine 1-phosphate. Acetyl-CoA + alpha-D-Glucosamine 1-phosphate <=> CoA + N-Acetyl-alpha-D-glucosamine 1-phosphate (R05332, EC 2.3.1.157). Catalysed by bifunctional UDP-N-acetylglucosamine pyrophosphorylase / glucosamine-1-phosphate N-acetyltransferase: glmU (FS418_26675).
(4) N-Acetyl-alpha-D-glucosamine 1-phosphate <=> UDP-N-acetyl-alpha-D-glucosamine. UTP + N-Acetyl-alpha-D-glucosamine 1-phosphate <=> Diphosphate + UDP-N-acetyl-alpha-D-glucosamine (R00416, EC 2.7.7.23). Catalysed by bifunctional UDP-N-acetylglucosamine pyrophosphorylase / glucosamine-1-phosphate N-acetyltransferase: glmU.
(5) UDP-N-acetyl-alpha-D-glucosamine <=> UDP-N-acetyl-3-(1-carboxyvinyl)-D-glucosamine. Phosphoenolpyruvate + UDP-N-acetyl-alpha-D-glucosamine <=> UDP-N-acetyl-3-(1-carboxyvinyl)-D-glucosamine + Orthophosphate (R00660, EC 2.5.1.7). Catalysed by UDP-N-acetylglucosamine 1-carboxyvinyltransferase: murA (FS418_23295).
(6) UDP-N-acetyl-3-(1-carboxyvinyl)-D-glucosamine <=> UDP-N-acetylmuramate. Reaction R03191 or R03192.

[Cysteine biosynthesis, serine => cysteine (module M00021, complete in this genome)]
(1) L-Serine <=> O-Acetyl-L-serine. L-Serine + Acetyl-CoA <=> O-Acetyl-L-serine + CoA (R00586, EC 2.3.1.30). Catalysed by serine O-acetyltransferase: cysE (FS418_16770).
(2) O-Acetyl-L-serine + Hydrogen sulfide <=> L-Cysteine. O-Acetyl-L-serine + Hydrogen sulfide <=> L-Cysteine + Acetate (R00897, EC 2.5.1.47). Catalysed by cysteine synthase: cysK (FS418_16515).

[Dissimilatory nitrate reduction, nitrate => ammonia (module M00530, complete in this genome)]
(1) Nitrate <=> Nitrite. Nitrite + Acceptor + H2O <=> Nitrate + Reduced acceptor (R00798, EC 1.7.99.-). Catalysed by nitrate reductase (cytochrome): napA (FS418_05175), napA (FS418_12250). Alternatively: 2 Ferrocytochrome + Nitrate <=> 2 Ferricytochrome + Nitrite + H2O (R03071, EC 1.9.6.1). Catalysed by nitrate reductase (cytochrome): napA.
(2) Nitrite <=> Ammonia. Reaction R00787 or R05712.

[Lipoic acid biosynthesis, plants and bacteria, octanoyl-ACP => dihydrolipoyl-E2/H (module M00881, complete in this genome)]
(1) Octanoyl-[acp] <=> [Lipoyl-carrier protein E2]-N6-octanoyl-L-lysine. Reaction R12427.
(2) [Lipoyl-carrier protein E2]-N6-octanoyl-L-lysine <=> Enzyme N6-(dihydrolipoyl)lysine. [Lipoyl-carrier protein E2]-N6-octanoyl-L-lysine + [Fe-S] cluster scaffold protein carrying a [4Fe-4S]2+ cluster + 2 S-Adenosyl-L-methionine + 2 Reduced [2Fe-2S] ferredoxin + 8 H+ <=> Enzyme N6-(dihydrolipoyl)lysine + [Fe-S] cluster scaffold protein + 2 Hydrogen sulfide + 4 Fe2+ + 2 L-Methionine + 2 5'-Deoxyadenosine + 2 Oxidized [2Fe-2S] ferredoxin (R12423, EC 2.8.1.8). Catalysed by lipoyl synthase: lipA (FS418_20760).
(3) From the substrate of step 1: Octanoyl-[acp] <=> [Glycine cleavage system H]-N6-octanoyl-L-lysine. Reaction R12428.
(4) [Glycine cleavage system H]-N6-octanoyl-L-lysine <=> Dihydrolipoylprotein. [Glycine cleavage system H]-N6-octanoyl-L-lysine + [Fe-S] cluster scaffold protein carrying a [4Fe-4S]2+ cluster + 2 S-Adenosyl-L-methionine + 2 Reduced [2Fe-2S] ferredoxin + 8 H+ <=> Dihydrolipoylprotein + [Fe-S] cluster scaffold protein + 2 Hydrogen sulfide + 4 Fe2+ + 2 L-Methionine + 2 5'-Deoxyadenosine + 2 Oxidized [2Fe-2S] ferredoxin (R12424, EC 2.8.1.8). Catalysed by lipoyl synthase: lipA.

[Proline degradation, proline => glutamate (module M00970, complete in this genome)]
(1) L-Proline <=> (S)-1-Pyrroline-5-carboxylate. L-Proline + Quinone <=> (S)-1-Pyrroline-5-carboxylate + Hydroquinone (R01253, EC 1.5.5.2). Catalysed by RHH-type transcriptional regulator, proline utilization regulon repressor / proline dehydrogenase / delta 1-pyrroline-5-carboxylate dehydrogenase: putA (FS418_22700).
(2) (S)-1-Pyrroline-5-carboxylate <=> L-Glutamate 5-semialdehyde. L-Glutamate 5-semialdehyde <=> (S)-1-Pyrroline-5-carboxylate + H2O (R03314). Non-enzymatic.
(3) L-Glutamate 5-semialdehyde <=> L-Glutamate. L-Glutamate 5-semialdehyde + NADP+ + H2O <=> L-Glutamate + NADPH + H+ (R13148, EC 1.2.1.88). Catalysed by RHH-type transcriptional regulator, proline utilization regulon repressor / proline dehydrogenase / delta 1-pyrroline-5-carboxylate dehydrogenase: putA.

[Pentose phosphate pathway (Pentose phosphate cycle) (module M00004, partly present)]
(1) beta-D-Glucose 6-phosphate <=> D-Glucono-1,5-lactone 6-phosphate. beta-D-Glucose 6-phosphate + NADP+ <=> D-Glucono-1,5-lactone 6-phosphate + NADPH + H+ (R02736, EC 1.1.1.363, 1.1.1.49). Catalysed by glucose-6-phosphate 1-dehydrogenase: zwf (FS418_12835). Alternatively: beta-D-Glucose 6-phosphate + NAD+ <=> D-Glucono-1,5-lactone 6-phosphate + NADH + H+ (R10907, EC 1.1.1.363). Catalysed by glucose-6-phosphate 1-dehydrogenase: zwf.
(2) D-Glucono-1,5-lactone 6-phosphate <=> 6-Phospho-D-gluconate. Reaction R02035.
(3) 6-Phospho-D-gluconate <=> D-Ribulose 5-phosphate. 6-Phospho-D-gluconate + NADP+ <=> D-Ribulose 5-phosphate + CO2 + NADPH + H+ (R01528, EC 1.1.1.44). Catalysed by 6-phosphogluconate dehydrogenase: gndA (FS418_08395). Alternatively: 6-Phospho-D-gluconate + NAD+ <=> D-Ribulose 5-phosphate + CO2 + NADH + H+ (R10221, EC 1.1.1.343). Catalysed by 6-phosphogluconate dehydrogenase: gndA.
(4) D-Ribulose 5-phosphate <=> D-Xylulose 5-phosphate. Reaction R01529.
(5) From the product of step 3: D-Ribulose 5-phosphate <=> D-Ribose 5-phosphate. Reaction R01056 (rpiA), as in step 5 of module M00007.
(6) D-Ribose 5-phosphate + D-Xylulose 5-phosphate <=> Sedoheptulose 7-phosphate + D-Glyceraldehyde 3-phosphate. Reaction R01641 (tkt), as in step 3 of module M00007.
(7) Sedoheptulose 7-phosphate + D-Glyceraldehyde 3-phosphate <=> D-Erythrose 4-phosphate + D-Fructose 6-phosphate. Reaction R08575 (tal), as in step 2 of module M00007.
(8) D-Erythrose 4-phosphate + D-Xylulose 5-phosphate <=> D-Fructose 6-phosphate + D-Glyceraldehyde 3-phosphate. Reaction R01067 (tkt), as in step 1 of module M00007.
(9) D-Fructose 6-phosphate <=> alpha-D-Glucose 6-phosphate. Reaction R13199.
(10) alpha-D-Glucose 6-phosphate <=> beta-D-Glucose 6-phosphate. Reaction R02739.

[Lysine biosynthesis, succinyl-DAP pathway, aspartate => lysine (module M00016, partly present)]
(1) L-Aspartate <=> 4-Phospho-L-aspartate. ATP + L-Aspartate <=> ADP + 4-Phospho-L-aspartate (R00480, EC 2.7.2.4). Catalysed by aspartate kinase: lysC (FS418_05630); bifunctional aspartokinase / homoserine dehydrogenase 1: thrA (FS418_07640).
(2) 4-Phospho-L-aspartate <=> L-Aspartate 4-semialdehyde. Reaction R02291.
(3) L-Aspartate 4-semialdehyde <=> (2S,4S)-4-Hydroxy-2,3,4,5-tetrahydrodipicolinate. Reaction R10147.
(4) (2S,4S)-4-Hydroxy-2,3,4,5-tetrahydrodipicolinate <=> 2,3,4,5-Tetrahydrodipicolinate. 2,3,4,5-Tetrahydrodipicolinate + NAD+ + H2O <=> (2S,4S)-4-Hydroxy-2,3,4,5-tetrahydrodipicolinate + NADH + H+ (R04198, EC 1.17.1.8). Catalysed by 4-hydroxy-tetrahydrodipicolinate reductase: dapB (FS418_20385). Alternatively: 2,3,4,5-Tetrahydrodipicolinate + NADP+ + H2O <=> (2S,4S)-4-Hydroxy-2,3,4,5-tetrahydrodipicolinate + NADPH + H+ (R04199, EC 1.17.1.8). Catalysed by 4-hydroxy-tetrahydrodipicolinate reductase: dapB.
(5) 2,3,4,5-Tetrahydrodipicolinate <=> N-Succinyl-2-L-amino-6-oxoheptanedioate. Succinyl-CoA + 2,3,4,5-Tetrahydrodipicolinate + H2O <=> CoA + N-Succinyl-2-L-amino-6-oxoheptanedioate (R04365, EC 2.3.1.117). Catalysed by 2,3,4,5-tetrahydropyridine-2,6-dicarboxylate N-succinyltransferase: dapD (FS418_18685).
(6) N-Succinyl-2-L-amino-6-oxoheptanedioate <=> N-Succinyl-LL-2,6-diaminoheptanedioate. N-Succinyl-LL-2,6-diaminoheptanedioate + 2-Oxoglutarate <=> N-Succinyl-2-L-amino-6-oxoheptanedioate + L-Glutamate (R04475, EC 2.6.1.17). Catalysed by acetylornithine/N-succinyldiaminopimelate aminotransferase: astC (FS418_22905).
(7) N-Succinyl-LL-2,6-diaminoheptanedioate <=> LL-2,6-Diaminoheptanedioate. N-Succinyl-LL-2,6-diaminoheptanedioate + H2O <=> Succinate + LL-2,6-Diaminoheptanedioate (R02734, EC 3.5.1.18). Catalysed by succinyl-diaminopimelate desuccinylase: dapE (FS418_14770).
(8) LL-2,6-Diaminoheptanedioate <=> meso-2,6-Diaminoheptanedioate (R02735, EC 5.1.1.7). Catalysed by diaminopimelate epimerase: dapF (FS418_04110).
(9) meso-2,6-Diaminoheptanedioate <=> L-Lysine. Reaction R00451.

[Heme biosynthesis, plants and bacteria, glutamate => heme (module M00121, partly present)]
(1) L-Glutamate <=> L-Glutamyl-tRNA(Glu). tRNA(Glu) + L-Glutamate + ATP <=> L-Glutamyl-tRNA(Glu) + Diphosphate + AMP (R05578, EC 6.1.1.17). Catalysed by glutamyl-tRNA synthetase: gltX (FS418_16980).
(2) L-Glutamyl-tRNA(Glu) <=> (S)-4-Amino-5-oxopentanoate. L-Glutamyl-tRNA(Glu) + NADPH + H+ <=> (S)-4-Amino-5-oxopentanoate + tRNA(Glu) + NADP+ (R04109, EC 1.2.1.70). Catalysed by glutamyl-tRNA reductase: hemA (FS418_20560).
(3) (S)-4-Amino-5-oxopentanoate <=> 5-Aminolevulinate. Reaction R02272.
(4) 5-Aminolevulinate <=> Porphobilinogen. 2 5-Aminolevulinate <=> Porphobilinogen + 2 H2O (R00036, EC 4.2.1.24). Catalysed by porphobilinogen synthase: hemB (FS418_04210).
(5) Porphobilinogen <=> Hydroxymethylbilane. 4 Porphobilinogen + H2O <=> Hydroxymethylbilane + 4 Ammonia (R00084, EC 2.5.1.61). Catalysed by hydroxymethylbilane synthase: hemC (FS418_04090).
(6) Hydroxymethylbilane <=> Uroporphyrinogen III. Reaction R03165.
(7) Uroporphyrinogen III <=> Coproporphyrinogen III. Uroporphyrinogen III <=> Coproporphyrinogen III + 4 CO2 (R03197, EC 4.1.1.37). Catalysed by uroporphyrinogen decarboxylase: hemE (FS418_03600).
(8) Coproporphyrinogen III <=> Protoporphyrinogen IX. Coproporphyrinogen III + Oxygen <=> Protoporphyrinogen IX + 2 CO2 + 2 H2O (R03220, EC 1.3.3.3). Catalysed by coproporphyrinogen III oxidase: hemF (FS418_00205). Alternatively: Coproporphyrinogen III + 2 S-Adenosyl-L-methionine <=> Protoporphyrinogen IX + 2 CO2 + 2 L-Methionine + 2 5'-Deoxyadenosine (R06895, EC 1.3.98.3). Catalysed by oxygen-independent coproporphyrinogen III oxidase: hemN (FS418_00485), hemN (FS418_02095).
(9) Protoporphyrinogen IX <=> Protoporphyrin. Reaction R03222 or R09489 or R12605.
(10) Protoporphyrin <=> Heme. Reaction R00310.

[Methylcitrate cycle (module M00982, partly present)]
(1) Oxaloacetate + Propanoyl-CoA <=> 2-Methylcitrate. 2-Methylcitrate + CoA <=> Propanoyl-CoA + Oxaloacetate + H2O (R00931, EC 2.3.3.5). Catalysed by 2-methylcitrate synthase: prpC.
(2) 2-Methylcitrate <=> 2-Methyl-trans-aconitate. 2-Methylcitrate <=> 2-Methyl-trans-aconitate + H2O (R11263, EC 4.2.1.117). Catalysed by 2-methylcitrate dehydratase (2-methyl-trans-aconitate forming): acnD (FS418_08590).
(3) 2-Methyl-trans-aconitate <=> (Z)-But-2-ene-1,2,3-tricarboxylate. Reaction R11264.
(4) (Z)-But-2-ene-1,2,3-tricarboxylate <=> (2S,3R)-3-Hydroxybutane-1,2,3-tricarboxylate. (2S,3R)-3-Hydroxybutane-1,2,3-tricarboxylate <=> (Z)-But-2-ene-1,2,3-tricarboxylate + H2O (R04425, EC 4.2.1.99). Catalysed by aconitate hydratase 2 / 2-methylisocitrate dehydratase: acnB.
(5) (2S,3R)-3-Hydroxybutane-1,2,3-tricarboxylate <=> Succinate. (2S,3R)-3-Hydroxybutane-1,2,3-tricarboxylate <=> Pyruvate + Succinate (R00409, EC 4.1.3.30). Catalysed by methylisocitrate lyase: prpB (FS418_08580).
(6) Succinate <=> Fumarate. Reaction R02164 (sdhA, sdhB, sdhD), as in step 5 of module M00011.
(7) Fumarate <=> (S)-Malate. Reaction R01082 (aspA), as in step 6 of module M00011.
(8) (S)-Malate <=> Oxaloacetate. Reaction R00342 (mdh), as in step 7 of module M00011.

[De novo purine biosynthesis, PRPP + glutamine => IMP (module M00048, partly present)]
(1) 5-Phospho-alpha-D-ribose 1-diphosphate + L-Glutamine <=> 5-Phosphoribosylamine. 5-Phosphoribosylamine + Diphosphate + L-Glutamate <=> L-Glutamine + 5-Phospho-alpha-D-ribose 1-diphosphate + H2O (R01072, EC 2.4.2.14). Catalysed by amidophosphoribosyltransferase: purF (FS418_09975).
(2) 5-Phosphoribosylamine <=> 5'-Phosphoribosylglycinamide. Reaction R04144.
(3) 5'-Phosphoribosylglycinamide <=> 5'-Phosphoribosyl-N-formylglycinamide. Reaction R04325 or R06974.
(4) 5'-Phosphoribosyl-N-formylglycinamide <=> 2-(Formamido)-N1-(5'-phosphoribosyl)acetamidine. ATP + 5'-Phosphoribosyl-N-formylglycinamide + L-Glutamine + H2O <=> ADP + Orthophosphate + 2-(Formamido)-N1-(5'-phosphoribosyl)acetamidine + L-Glutamate (R04463, EC 6.3.5.3). Catalysed by phosphoribosylformylglycinamidine synthase: purL (FS418_17910).
(5) 2-(Formamido)-N1-(5'-phosphoribosyl)acetamidine <=> Aminoimidazole ribotide. ATP + 2-(Formamido)-N1-(5'-phosphoribosyl)acetamidine <=> ADP + Orthophosphate + Aminoimidazole ribotide (R04208, EC 6.3.3.1). Catalysed by phosphoribosylformylglycinamidine cyclo-ligase: purM (FS418_15790).
(6) Aminoimidazole ribotide <=> 5-Carboxyamino-1-(5-phospho-D-ribosyl)imidazole. Reaction R07404.
(7) 5-Carboxyamino-1-(5-phospho-D-ribosyl)imidazole <=> 1-(5-Phospho-D-ribosyl)-5-amino-4-imidazolecarboxylate. Reaction R07405.
(8) 1-(5-Phospho-D-ribosyl)-5-amino-4-imidazolecarboxylate <=> 1-(5'-Phosphoribosyl)-5-amino-4-(N-succinocarboxamide)-imidazole. Reaction R04591.
